One subsystem of SRR9220730.asm1 (Gibbons-Lab/2021_microbiome_course_data), a genome-scale metabolic model of an organism or community that the file does not name: 13 reactions and 8 genes.
The model file names no subsystems; reactions are grouped by the subsystem or pathway that their identifiers have in BiGG, VMH, KEGG or MetaCyc, so a group may be only a fragment of its pathway.

- Butanol + NADP+ → Butanal + H+ + NADPH in the cytosol. Alcohol dehydrogenase (butanol) NADP depnedent (EC 1.1.1.-, 1.1.1.1, 1.1.1.188, 1.1.1.2, 1.1.1.21), encoded by k141_30_24.
- Butanal + H+ + NADH ⇌ 1-Butanol + NAD+ in the cytosol. Butanol synthase (EC 1.1.1.-), encoded by k141_30_24.
- Butanal + H+ + NADPH → 1-Butanol + NADP+ in the cytosol. Butanol synthase (NADPH) (EC 1.1.1.-, 1.1.1.1, 1.1.1.188, 1.1.1.2, 1.1.1.21), encoded by k141_30_118 or k141_30_24.
- (R)-3-Hydroxybutanoate + NAD+ ⇌ Acetoacetate + H+ + NADH in the cytosol. 3-HYDROXYBUTYRATE-DEHYDROGENASE-RXN (EC 1.1.1.30), encoded by k141_7_12.
- Butanoyl-CoA + H+ + NADPH → Butanal + CoA + NADP+ in the cytosol. BNOCA, encoded by k141_30_24.
- Butanoyl-CoA + H+ + NADH → Butanal + CoA + NAD+ in the cytosol. Butyryl-coA reductase (NADH) (EC 1.2.1.10, 1.2.1.57, 1.2.1.87), encoded by k141_30_24.
- R R 2 3 Butanediol + NAD+ ⇌ R Acetoin + H+ + NADH in the cytosol. R R  butanediol dehydrogenase (EC 1.1.1.4), encoded by k141_56_2.
- ATP + Butyrate (n-C4:0) ⇌ ADP + Butanoyl phosphate in the cytosol. Butyrate kinase (EC 2.7.2.7), no gene assigned.
- Butanoyl-CoA + Phosphate ⇌ Butanoyl phosphate + CoA in the cytosol. Phosphate butyryltransferase (EC 2.3.1.19), encoded by k141_61_26.
- Acetoacetyl-CoA + H+ + NADPH ⇌ (S)-3-Hydroxybutanoyl-CoA + NADP+ in the cytosol. 3-Hydroxybutanoyl-CoA:NADP+ oxidoreductase (EC 1.1.1.157, 1.1.1.35), encoded by k141_59_24.
- CO2 + H2O ⇌ H+ + Bicarbonate in the cytosol. HCO3 equilibration reaction (EC 4.2.1.1), encoded by k141_70_33 (can also be spontaneous).
- Hydroxymethylglutaryl CoA → Acetoacetate + Acetyl-CoA in the cytosol. HMGL_2, encoded by k141_59_24.
- Acetaldehyde + Acetyl-CoA + H+ + NADH ⇌ S-acetoin + CoA + NAD+ in the cytosol. AAAN, encoded by k141_58_81.

Genes: k141_58_81, k141_30_24, k141_7_12, k141_56_2, k141_30_118, k141_59_24, k141_70_33, k141_61_26

Subsystem: Butanoate metabolism